Glycine, serine and threonine metabolism in Vibrio cholerae O395
Subsystem of Vibrio cholerae O395 (ModelSEED/ProjectNotebooks), a genome-scale metabolic model of Vibrio cholerae O395. It holds 24 reactions and 33 genes.
The model file names no subsystems; reactions are grouped by the subsystem or pathway that their identifiers have in BiGG, VMH, KEGG or MetaCyc, so a group may be only a fragment of its pathway.

- 2-Oxoglutarate + phosphoserine <-> 3-Phosphonooxypyruvate + L-Glutamate in the cytosol. 3-Phosphoserine:2-oxoglutarate aminotransferase (EC 2.6.1.52), encoded by peg_1489.
- 3-Phosphoglycerate + NAD <-> 3-Phosphonooxypyruvate + NADH + H+ in the cytosol. 3-Phospho-D-glycerate:NAD+ 2-oxidoreductase (EC 1.1.1.95), encoded by peg_497 or peg_3143 or peg_2656.
- H+ + L-Aspartate + ATP <-> 4-Phospho-L-aspartate + ADP in the cytosol. ATP:L-aspartate 4-phosphotransferase (EC 2.7.2.4), encoded by peg_2551 or peg_3259 or peg_932 or peg_2833.
- 4-Phospho-L-aspartate + NADPH -> L-Aspartate4-semialdehyde + NADP + Phosphate in the cytosol. L-Aspartate-4-semialdehyde:NADP+ oxidoreductase (phosphorylating) (EC 1.2.1.11), encoded by peg_2332 or peg_2270.
- L-Homoserine + NAD <-> NADH + L-Aspartate4-semialdehyde + H+ in the cytosol. L-Homoserine:NAD+ oxidoreductase (EC 1.1.1.3), encoded by peg_2551 or peg_2833.
- L-Homoserine + NADP <-> L-Aspartate4-semialdehyde + H+ + NADPH in the cytosol. L-Homoserine:NADP+ oxidoreductase (EC 1.1.1.3), encoded by peg_2551 or peg_2833.
- Glycerate + NAD <-> NADH + H+ + Hydroxypyruvate in the cytosol. D-Glycerate:NADP+ 2-oxidoreductase (EC 1.1.1.26, 1.1.1.29, 1.1.1.81), encoded by peg_2674.
- Glycerate + NADP <-> H+ + NADPH + Hydroxypyruvate in the cytosol. D-Glycerate:NADP+ 2-oxidoreductase (EC 1.1.1.79, 1.1.1.81), encoded by peg_2674.
- L-Serine + Pyruvate <-> Hydroxypyruvate + L-Alanine in the cytosol. L-Serine:pyruvate aminotransferase (EC 2.6.1.51), encoded by peg_3260.
- D-Serine -> NH3 + Pyruvate in the cytosol. D-serine ammonia-lyase (EC 4.3.1.18), encoded by peg_318.
- phosphoserine + H2O -> H+ + L-Serine + Phosphate in the cytosol. L-O-Phosphoserine phosphohydrolase (EC 3.1.3.3), encoded by peg_2188 or peg_2535.
- L-Serine -> NH3 + Pyruvate in the cytosol. L-serine ammonia-lyase (EC 4.2.1.13, 4.3.1.17, 4.3.1.19), encoded by peg_1656 or peg_528.
- Glycine + 5-10-Methylenetetrahydrofolate + H2O <-> Tetrahydrofolate + L-Serine in the cytosol. 5,10-Methylenetetrahydrofolate:glycine hydroxymethyltransferase (EC 2.1.2.1), encoded by peg_1254 or peg_720.
- L-Serine + Indoleglycerol phosphate <-> L-Tryptophan + H2O + Glyceraldehyde3-phosphate in the cytosol. L-Serine hydro-lyase (adding indoleglycerol-phosphate) (EC 4.2.1.20), encoded by peg_1545 and peg_1544.
- Tetrahydrofolate + S-Aminomethyldihydrolipoylprotein -> 5-10-Methylenetetrahydrofolate + NH3 + Dihydrolipolprotein in the cytosol. S-aminomethyldihydrolipoylprotein:(6S)-tetrahydrofolate (EC 2.1.2.10), encoded by peg_718 and peg_721.
- Dihydrolipolprotein + NAD <-> Lipoylprotein + NADH + H+ in the cytosol. dihydrolipoylprotein:NAD+ oxidoreductase (EC 1.8.1.4), encoded by peg_2796 or peg_2018 or peg_721 or peg_722.
- Lipoylprotein + Glycine + H+ -> S-Aminomethyldihydrolipoylprotein + CO2 in the cytosol. glycine:lipoylprotein oxidoreductase (decarboxylating and (EC 1.4.4.2), encoded by peg_722.
- L-Homoserine + ATP <-> O-Phospho-L-homoserine + ADP in the cytosol. ATP:L-homoserine O-phosphotransferase (EC 2.7.1.39), encoded by peg_2550.
- O-Phospho-L-homoserine + H2O -> H+ + L-Threonine + Phosphate in the cytosol. O-Phospho-L-homoserine phospho-lyase (adding water) (EC 4.2.3.1, 4.2.99.2), encoded by peg_2549.
- L-Threonine -> NH3 + 2-Oxobutyrate in the cytosol. L-threonine ammonia-lyase (EC 4.3.1.19), encoded by peg_3023.
- L-Threonine <-> Glycine + Acetaldehyde in the cytosol. L-Threonine acetaldehyde-lyase (EC 4.1.2.5), encoded by peg_613.
- Glycine + Acetyl-CoA <-> L-2-Amino-acetoacetate + CoA in the cytosol. Succinyl-CoA:glycine C-succinyl-transferase(decarboxylating) (EC 2.3.1.29), encoded by peg_308.
- L-Threonine + NAD <-> NADH + H+ + L-2-Amino-acetoacetate in the cytosol. L-Threonine:NAD+ oxidoreductase (EC 1.1.1.103), encoded by peg_309.
- Glycerate + ATP <-> 3-Phosphoglycerate + ADP in the cytosol. ATP:(R)-glycerate 3-phosphotransferase (EC 2.7.1.31), encoded by peg_290.

Genes: peg_2796, peg_2018, peg_721, peg_722, peg_1489, peg_3023, peg_2332, peg_2270, peg_613, peg_2551, peg_3259, peg_932, peg_2833, peg_2674, peg_318, peg_1656, peg_528, peg_2549, peg_309, peg_2188, peg_2535, peg_3260, peg_1254, peg_720, peg_2550, peg_1545, peg_1544, peg_308, peg_290, peg_497, peg_3143, peg_2656, peg_718